One subsystem of bin49.fa_assembly.RAST.mdl (vicru93/Community-scale-metabolic-modelling-in-AD), a genome-scale metabolic model of an organism or community that the file does not name: 39 reactions and 61 genes.
The model file names no subsystems; reactions are grouped by the subsystem or pathway that their identifiers have in BiGG, VMH, KEGG or MetaCyc, so a group may be only a fragment of its pathway.

1. guanosine-3',5'-bis(diphosphate) 3'-diphosphohydrolase, EC 3.1.7.2
   H2O + Guanosine 3',5'-bis(diphosphate) → PPi + GDP  (cytosol)
   Genes: bin49.fa_assembly.RAST.CDS.1505 and bin49.fa_assembly.RAST.CDS.492

2. ATP:AMP phosphotransferase, EC 2.7.4.3
   ATP + AMP + H+ ⇌ 2 ADP  (cytosol)
   Genes: bin49.fa_assembly.RAST.CDS.1912_mRNA and bin49.fa_assembly.RAST.CDS.1912

3. Adenine aminohydrolase, EC 3.5.4.2
   H2O + H+ + Adenine → NH3 + HYXN  (cytosol)
   Genes: bin49.fa_assembly.RAST.CDS.26 and bin49.fa_assembly.RAST.CDS.26_mRNA

4. 2'-Deoxyguanosine 5'-monophosphate phosphohydrolase, EC 3.1.3.5
   H2O + dGMP → Phosphate + Deoxyguanosine  (cytosol)
   Genes: bin49.fa_assembly.RAST.CDS.1837 and bin49.fa_assembly.RAST.CDS.1837_mRNA

5. 2'-Deoxyguanosine 5'-triphosphate:oxydized-thioredoxin 2'-oxidoreductase, EC 1.17.4.2
   GTP + trdrd → H2O + dGTP + trdox  (cytosol)
   Genes: bin49.fa_assembly.RAST.CDS.369 and bin49.fa_assembly.RAST.CDS.1595 and bin49.fa_assembly.RAST.CDS.369_mRNA and bin49.fa_assembly.RAST.CDS.1595_mRNA

6. Adenosine 5'-monophosphate phosphohydrolase, EC 3.1.3.5
   H2O + AMP → Phosphate + Adenosine  (cytosol)
   Genes: bin49.fa_assembly.RAST.CDS.1837 and bin49.fa_assembly.RAST.CDS.1837_mRNA

7. ATP:(d)GMP phosphotransferase, EC 2.7.4.12, 2.7.4.8
   ATP + H+ + dGMP ⇌ ADP + dGDP  (cytosol)
   Genes: bin49.fa_assembly.RAST.CDS.1107 and bin49.fa_assembly.RAST.CDS.1691 and bin49.fa_assembly.RAST.CDS.1107_mRNA and bin49.fa_assembly.RAST.CDS.1691_mRNA

8. 5-carboxyamino-1-(5-phospho-D-ribosyl)imidazole carboxymutase, EC 5.4.99.18
   5-phosphoribosyl-5-carboxyaminoimidazole ⇌ 5'-Phosphoribosyl-4-carboxy-5-aminoimidazole  (cytosol)
   Genes: bin49.fa_assembly.RAST.CDS.2437_mRNA and bin49.fa_assembly.RAST.CDS.2459_mRNA and bin49.fa_assembly.RAST.CDS.2437 and bin49.fa_assembly.RAST.CDS.2459

9. 1-(5-Phosphoribosyl)-5-amino-4-carboxyimidazole:L-aspartate ligase (ADP-forming), EC 6.3.2.6
   ATP + L-Aspartate + 5'-Phosphoribosyl-4-carboxy-5-aminoimidazole → ADP + Phosphate + H+ + SAICAR  (cytosol)
   Genes: bin49.fa_assembly.RAST.CDS.1531 and bin49.fa_assembly.RAST.CDS.2458_mRNA and bin49.fa_assembly.RAST.CDS.1531_mRNA and bin49.fa_assembly.RAST.CDS.2458

10. 1-(5'-Phosphoribosyl)-5-amino-4-(N-succinocarboxamide)-imidazole AMP-lyase, EC 4.3.2.2
   SAICAR ⇌ H+ + Fumarate + AICAR  (cytosol)
   Genes: bin49.fa_assembly.RAST.CDS.1186

11. N6-(1,2-dicarboxyethyl)AMP AMP-lyase (fumarate-forming), EC 4.3.2.2
   Adenylosuccinate ⇌ AMP + Fumarate  (cytosol)
   Genes: bin49.fa_assembly.RAST.CDS.1186 or bin49.fa_assembly.RAST.CDS.1186

12. 1-(5'-Phosphoribosyl)-5-amino-4-imidazolecarboxamide:pyrophosphate phosphoribosyltransferase, EC 2.4.2.7
   PPi + H+ + AICAR ⇌ PRPP + 5-Amino-4-imidazolecarboxyamide  (cytosol)
   Genes: bin49.fa_assembly.RAST.CDS.254_mRNA and bin49.fa_assembly.RAST.CDS.254

13. AMP:diphosphate phospho-D-ribosyltransferase, EC 2.4.2.8, 2.4.2.7
   PRPP + Adenine → PPi + AMP + H+  (cytosol)
   Genes: bin49.fa_assembly.RAST.CDS.254_mRNA and bin49.fa_assembly.RAST.CDS.254

14. 5-phosphoribosylamine:diphosphate phospho-alpha-D-ribosyltransferase (glutamate-amidating), EC 2.4.2.14
   H2O + L-Glutamine + PRPP → PPi + L-Glutamate + H+ + 5-Phosphoribosylamine  (cytosol)

15. 5-Phospho-D-ribosylamine:glycine ligase (ADP-forming), EC 6.3.4.13
   ATP + Glycine + 5-Phosphoribosylamine → ADP + Phosphate + H+ + GAR  (cytosol)
   Genes: bin49.fa_assembly.RAST.CDS.1793 and bin49.fa_assembly.RAST.CDS.1793_mRNA

16. 5-formaminoimidazole-4-carboxamide-1-beta-D-ribofuranosyl 5'-monophosphate synthetase, EC 6.3.4.-, 6.3.4.23
   ATP + Formate + AICAR → ADP + Phosphate + FAICAR  (cytosol)

17. IMP 1,2-hydrolase (decyclizing), EC 3.5.4.10, 2.1.2.3
   FAICAR → H2O + IMP  (cytosol)

18. IMP:L-aspartate ligase (GDP-forming), EC 6.3.4.4
   GTP + L-Aspartate + IMP → Phosphate + GDP + 2 H+ + Adenylosuccinate  (cytosol)
   Genes: bin49.fa_assembly.RAST.CDS.1157 and bin49.fa_assembly.RAST.CDS.194_mRNA and bin49.fa_assembly.RAST.CDS.1157_mRNA and bin49.fa_assembly.RAST.CDS.194

19. Inosine 5'-monophosphate phosphohydrolase, EC 3.1.3.99, 3.1.3.5
   H2O + IMP → Phosphate + Inosine  (cytosol)
   Genes: bin49.fa_assembly.RAST.CDS.1837 and bin49.fa_assembly.RAST.CDS.1837_mRNA

20. IMP:NAD+ oxidoreductase, EC 1.1.1.205
   H2O + NAD + IMP ⇌ NADH + H+ + XMP  (cytosol)
   Genes: bin49.fa_assembly.RAST.CDS.651 and bin49.fa_assembly.RAST.CDS.2565

21. Xanthosine-5'-phosphate:L-glutamine amido-ligase (AMP-forming), EC 6.3.5.2
   H2O + ATP + L-Glutamine + XMP → PPi + AMP + L-Glutamate + 3 H+ + GMP  (cytosol)
   Genes: (bin49.fa_assembly.RAST.CDS.437_mRNA and bin49.fa_assembly.RAST.CDS.437) or (bin49.fa_assembly.RAST.CDS.1259_mRNA and bin49.fa_assembly.RAST.CDS.1259) or (bin49.fa_assembly.RAST.CDS.1465 and bin49.fa_assembly.RAST.CDS.1465_mRNA)

22. Guanosine 5'-monophosphate phosphohydrolase, EC 3.1.3.5
   H2O + GMP → Phosphate + Guanosine  (cytosol)
   Genes: bin49.fa_assembly.RAST.CDS.1837 and bin49.fa_assembly.RAST.CDS.1837_mRNA

23. ATP:GMP phosphotransferase, EC 2.7.4.8
   ATP + H+ + GMP ⇌ ADP + GDP  (cytosol)
   Genes: bin49.fa_assembly.RAST.CDS.1107 and bin49.fa_assembly.RAST.CDS.1691 and bin49.fa_assembly.RAST.CDS.1107_mRNA and bin49.fa_assembly.RAST.CDS.1691_mRNA

24. Xanthosine 5'-phosphate phosphohydrolase, EC 3.1.3.5
   H2O + XMP → Phosphate + Xanthosine  (cytosol)
   Genes: bin49.fa_assembly.RAST.CDS.1837 and bin49.fa_assembly.RAST.CDS.1837_mRNA

25. ADPribose ribophosphohydrolase, EC 3.6.1.-, 3.6.1.13, 3.6.1.53, 3.6.1.21
   H2O + ADPribose → AMP + 2 H+ + ribose-5-phosphate  (cytosol)
   Genes: bin49.fa_assembly.RAST.CDS.39_mRNA and bin49.fa_assembly.RAST.CDS.2077 and bin49.fa_assembly.RAST.CDS.2077_mRNA and bin49.fa_assembly.RAST.CDS.39

26. ATP:GTP 3'-diphosphotransferase, EC 2.7.6.5
   ATP + GTP → AMP + 2 H+ + Guanosine 5'-triphosphate,3'-diphosphate  (cytosol)
   Genes: bin49.fa_assembly.RAST.CDS.1505 and bin49.fa_assembly.RAST.CDS.492

27. ATP diphosphate-lyase (cyclizing; 3',5'-cyclic-AMP-forming), EC 4.6.1.1
   ATP → PPi + H+ + cAMP  (cytosol)
   Genes: bin49.fa_assembly.RAST.CDS.1921_mRNA and bin49.fa_assembly.RAST.CDS.1921

28. ATP:dAMP phosphotransferase, EC 2.7.4.11, 2.7.4.3
   ATP + H+ + dAMP ⇌ ADP + dADP  (cytosol)
   Genes: bin49.fa_assembly.RAST.CDS.1912_mRNA and bin49.fa_assembly.RAST.CDS.1912

29. GTP phosphohydrolase (vesicle-releasing), EC 3.6.5.2, 3.6.1.5, 3.6.5.6, 3.6.5.5, 3.6.5.3, 3.6.5.4, 3.6.1.15, 3.6.5.1
   H2O + GTP → Phosphate + GDP + H+  (cytosol)
   Genes: bin49.fa_assembly.RAST.CDS.2484 and bin49.fa_assembly.RAST.CDS.2484_mRNA

30. 5'-Phosphoribosylformylglycinamide:L-glutamine amido-ligase (ADP-forming), EC 6.3.5.3
   H2O + ATP + L-Glutamine + N-Formyl-GAR → ADP + Phosphate + L-Glutamate + H+ + 5'-Phosphoribosylformylglycinamidine  (cytosol)
   Genes: bin49.fa_assembly.RAST.CDS.2861 and bin49.fa_assembly.RAST.CDS.1806 and bin49.fa_assembly.RAST.CDS.2861_mRNA and bin49.fa_assembly.RAST.CDS.2862 and bin49.fa_assembly.RAST.CDS.1806_mRNA and bin49.fa_assembly.RAST.CDS.2862_mRNA

31. 2-(Formamido)-N1-(5-phosphoribosyl)acetamidine cyclo-ligase (ADP-forming), EC 6.3.3.1
   ATP + 5'-Phosphoribosylformylglycinamidine → ADP + Phosphate + H+ + AIR  (cytosol)
   Genes: bin49.fa_assembly.RAST.CDS.1989 and bin49.fa_assembly.RAST.CDS.1989_mRNA

32. 2'-Deoxyadenosine 5'-monophosphate phosphohydrolase, EC 3.1.3.5
   H2O + dAMP → Phosphate + Deoxyadenosine  (cytosol)
   Genes: bin49.fa_assembly.RAST.CDS.1837 and bin49.fa_assembly.RAST.CDS.1837_mRNA

33. 2'-Deoxyguanosine 5'-diphosphate:oxidized-thioredoxin 2'-oxidoreductase, EC 1.17.4.1
   GDP + trdrd → H2O + dGDP + trdox  (cytosol)
   Genes: bin49.fa_assembly.RAST.CDS.426 and bin49.fa_assembly.RAST.CDS.1082

34. Guanine aminohydrolase, EC 3.5.4.3
   H2O + H+ + Guanine → NH3 + XAN  (cytosol)
   Genes: bin49.fa_assembly.RAST.CDS.601 and bin49.fa_assembly.RAST.CDS.601_mRNA

35. 2'-Deoxyadenosine 5'-triphosphate:oxydized-thioredoxin 2'-oxidoreductase, EC 1.17.4.2
   ATP + trdrd → H2O + dATP + trdox  (cytosol)
   Genes: bin49.fa_assembly.RAST.CDS.369 and bin49.fa_assembly.RAST.CDS.1595 and bin49.fa_assembly.RAST.CDS.369_mRNA and bin49.fa_assembly.RAST.CDS.1595_mRNA

36. rxn04457
   5-Hydroxy-2-oxo-4-ureido-2,5-dihydro-1H-imidazole-5-carboxylate → CO2 + (R)-Allantoin  (cytosol)

37. ATP hydrolysis, EC 3.6.3.30, 3.6.3.32, 3.6.4.5, 3.6.3.43, 3.6.4.12, 3.6.3.6, 3.6.3.1, 3.6.3.21, 3.6.3.31, 3.6.3.25, 3.6.3.4, 3.6.4.8, 3.6.3.35, 3.6.4.2, 3.6.1.8, 3.6.3.14, 3.6.3.52, 3.6.4.6, 3.6.3.34, 3.6.3.5, 3.6.3.33, 3.6.3.26, 3.6.3.8, 3.6.3.44, 3.6.3.12, 3.6.3.50, 3.6.3.10, 3.6.3.48, 3.6.1.3, 3.6.3.24, 3.6.3.16, 3.6.3.41, 3.6.3.54, 3.6.4.1, 3.6.4.10, 3.6.3.15, 3.6.3.42, 3.6.4.4, 3.6.4.7, 3.6.3.39, 3.6.3.18, 3.6.3.2, 3.6.3.38, 3.6.3.22, 3.6.3.17, 3.6.3.51, 3.6.3.27, 3.6.3.29, 3.6.3.46, 3.6.3.3, 3.6.3.11, 3.6.4.3, 3.6.4.11, 3.6.1.15, 3.6.3.28, 3.6.3.53, 3.6.4.13, 3.6.3.20, 3.6.1.5, 3.6.3.37, 3.6.3.55, 3.6.3.36, 3.6.3.9, 3.6.4.9, 3.6.3.7, 3.6.3.49, 3.6.3.47, 3.6.3.19, 3.6.3.40, 3.6.3.23
   ATP + H2O → ADP + Phosphate + H+  (cytosol)

38. Inosine 5'-triphosphate pyrophosphohydrolase, EC 3.6.1.19, 3.6.1.-, 3.6.1.8
   H2O + ITP → PPi + 2 H+ + IMP  (cytosol)

39. ATP:GDP phosphotransferase, EC 2.7.4.6
   ATP + GDP → ADP + GTP  (cytosol)

Subsystem: Purine metabolism